One subsystem of Lactobacillus jensenii IM18-1 (Tjmoutinho/Lactobacillus), a genome-scale metabolic model of Lactobacillus jensenii: 3 reactions and 2 genes.
The model file names no subsystems; reactions are grouped by the subsystem or pathway that their identifiers have in BiGG, VMH, KEGG or MetaCyc, so a group may be only a fragment of its pathway.

reaction | equation | compartment | EC | gene rule | PMID
(S)-3-Hydroxybutanoyl-CoA:NADP+ oxidoreductase | NADP + (S)-3-Hydroxybutyryl-CoA <-> NADPH + H+ + Acetoacetyl-CoA | cytosol | 1.1.1.157 | 1434653_._3_._peg_._553 or 1434653_._3_._peg_._553 | -
4-Carboxymuconolactone carboxy-lyase | H+ + 4-Carboxymuconolactone -> CO2 + 3-oxoadipate-enol-lactone | cytosol | 4.1.1.44 | 1434653_._3_._peg_._1455 | -
4-hydroxybenzoate,NADH:oxygen oxidoreductase (1-hydroxylating, decarboxylating) | H2O + NAD + CO2 + Quinol -> NADH + O2 + 2 H+ + 4-Hydroxybenzoate | cytosol | 1.14.13.64 | - | -

Genes: 1434653_._3_._peg_._553, 1434653_._3_._peg_._1455

Subsystem: Benzoate degradation